Cardiolipin Biosynthesis CL(18:1(9Z)/20:2(11Z,14Z)/14:0/22:6(4Z,7Z,10Z,13Z,16Z,19Z)) (SMP0215154)

Organism: Homo sapiens
Category: Metabolite Pathway / Metabolic

Summary:
Cardiolipin (CL) is an important component of the inner mitochondrial membrane where it constitutes about 20% of the total lipid composition. It is essential for the optimal function of numerous enzymes that are involved in mitochondrial energy metabolism (Wikipedia). Cardiolipin biosynthesis occurs mainly in the mitochondria, but there also exists an alternative synthesis route for CDP-diacylglycerol that takes place in the endoplasmic reticulum. This second route may supplement this pathway. All membrane-localized enzymes are coloured dark green in the image. First, dihydroxyacetone phosphate (or glycerone phosphate) from glycolysis is used by the cytosolic enzyme glycerol-3-phosphate dehydrogenase [NAD(+)] to synthesize sn-glycerol 3-phosphate. Second, the mitochondrial outer membrane enzyme glycerol-3-phosphate acyltransferase esterifies an acyl-group to the sn-1 position of sn-glycerol 3-phosphate to form 1-acyl-sn-glycerol 3-phosphate (lysophosphatidic acid or LPA). Third, the enzyme 1-acyl-sn-glycerol-3-phosphate acyltransferase converts LPA into phosphatidic acid (PA or 1,2-diacyl-sn-glycerol 3-phosphate) by esterifying an acyl-group to the sn-2 position of the glycerol backbone. PA is then transferred to the inner mitochondrial membrane to continue cardiolipin synthesis. Fourth, magnesium-dependent phosphatidate cytidylyltransferase catalyzes the conversion of PA into CDP-diacylglycerol. Fifth, CDP-diacylglycerol--glycerol-3-phosphate 3-phosphatidyltransferase synthesizes phosphatidylglycerophosphate (PGP). Sixth, phosphatidylglycerophosphatase and protein-tyrosine phosphatase dephosphorylates PGP to form phosphatidylglycerol (PG). Last, cardiolipin synthase catalyzes the synthesis of cardiolipin by transferring a phosphatidyl group from a second CDP-diacylglycerol to PG. It requires a divalent metal cation cofactor.

Reactions among these elements:
1. Dihydroxyacetone phosphate + NADH => Glycerol 3-phosphate + NAD; enzyme: Glycerol-3-phosphate dehydrogenase [NAD(+)], cytoplasmic (GPD1)
2. Oleoyl-CoA + Glycerol 3-phosphate => Coenzyme A + LysoPA(18:1(9Z)/0:0); enzyme: Glycerol-3-phosphate acyltransferase (GPAM), glycerol-3-phosphate acyltransferase
3. LysoPA(18:1(9Z)/0:0) + Eicosadienoyl-CoA => Coenzyme A + PA(18:1(9Z)/20:2(11Z,14Z)); enzyme: 1-Acyl-sn-glycerol-3-phosphate acyltransferase epsilon

Proteins:
Glycerol-3-phosphate dehydrogenase [NAD(+)], cytoplasmic (GPD1, P21695); 1-Acyl-sn-glycerol-3-phosphate acyltransferase epsilon (AGPAT5, Q9NUQ2); Phosphatidate cytidylyltransferase 2 (CDS2, O95674); CDP-diacylglycerol--glycerol-3-phosphate 3-phosphatidyltransferase, mitochondrial (PGS1, Q32NB8); Phosphatidylglycerophosphatase and protein-tyrosine phosphatase 1 (PTPMT1, Q8WUK0); Cardiolipin synthase (CRLS1, Q9UJA2); Glycerol-3-phosphate acyltransferase

Genes in the diagram:
GPAM

Metabolites:
Coenzyme A; Cytidine monophosphate; Cytidine triphosphate; Dihydroxyacetone phosphate; Eicosadienoyl-CoA; Glycerol 3-phosphate; Hydrogen Ion; LysoPA(18:1(9Z)/0:0); NAD; NADH; Oleoyl-CoA; PA(18:1(9Z)/20:2(11Z,14Z)); PG(16:0/16:0); Phosphate; Pyrophosphate; Water

References:
PMID 16678169, PMID 21173190, PMID 22409430, PMID 16460752, PMID 24549054, PMID 7772607, PMID 14702039, PMID 17974005